Pathway: Starch and sucrose metabolism - Klebsiella michiganensis HKOPL1
KEGG pathway koy00500
Organism: Klebsiella michiganensis HKOPL1 (Prokaryotes > Bacteria > Enterobacteria > Klebsiella)
Genes are placed on KEGG's reference pathway by orthology. The organism may not use every step.
Class: Metabolism > Carbohydrate metabolism

Trehalose biosynthesis, D-glucose-1P => trehalose (module M00565, complete in this genome):
1. D-Glucose 1-phosphate => ADP-glucose. ATP + D-Glucose 1-phosphate <=> Diphosphate + ADP-glucose (R00948, EC 2.7.7.27). Catalysed by glucose-1-phosphate adenylyltransferase: glgC (J415_05035).
2. ADP-glucose => Amylose. ADP-glucose + Amylose <=> ADP + Amylose (R02421, EC 2.4.1.21). Catalysed by starch synthase: glgA (J415_05040).
3. Amylose <=> Starch (R02110, EC 2.4.1.18). Catalysed by 1,4-alpha-glucan branching enzyme: J415_05025.
4. Starch => Maltodextrin. Starch + n H2O <=> (n+1) Maltodextrin (R11261, EC 3.2.1.68). Catalysed by isoamylase: J415_17155.
5. Maltodextrin <=> 1-alpha-D-[(1->4)-alpha-D-Glucosyl](n-1)-alpha-D-glucopyranoside (R01824, EC 5.4.99.15). Catalysed by (1->4)-alpha-D-glucan 1-alpha-D-glucosylmutase: J415_17160.
6. 1-alpha-D-[(1->4)-alpha-D-Glucosyl](n-1)-alpha-D-glucopyranoside => alpha,alpha-Trehalose. 1-alpha-D-[(1->4)-alpha-D-Glucosyl](n-1)-alpha-D-glucopyranoside + H2O <=> alpha,alpha-Trehalose + Maltodextrin (R11256, EC 3.2.1.141). Catalysed by maltooligosyltrehalose trehalohydrolase: J415_17165.

Glycogen degradation, glycogen => glucose-6P (module M00855, complete in this genome):
1. Starch => D-Glucose 1-phosphate. Starch + Orthophosphate <=> Amylose + D-Glucose 1-phosphate (R02111, EC 2.4.1.1). Catalysed by glycogen phosphorylase: J415_05045, J415_05080; 4-alpha-glucanotransferase: malQ (J415_05085); pullulanase: J415_26390; glycogen debranching enzyme: J415_05030.
2. D-Glucose 1-phosphate <=> D-Glucose 6-phosphate (R08639, EC 5.4.2.2). Catalysed by phosphoglucomutase: J415_23105.

Further reactions:
* D-Glucose 1-phosphate => UDP-glucose. UTP + D-Glucose 1-phosphate <=> Diphosphate + UDP-glucose (R00289, EC 2.7.7.9). Catalysed by UTP--glucose-1-phosphate uridylyltransferase: J415_12360, J415_14605.
* D-Glucose => D-Glucose 6-phosphate. ATP + D-Glucose <=> ADP + D-Glucose 6-phosphate (R00299, EC 2.7.1.2). Catalysed by glucokinase: glk (J415_10895).
* alpha,alpha-Trehalose => D-Glucose. alpha,alpha-Trehalose + H2O <=> 2 D-Glucose (R00010, EC 3.2.1.28). Catalysed by alpha,alpha-trehalase: treF (J415_04445).
* D-Glucose 6-phosphate <=> D-Fructose 6-phosphate (R00771, EC 5.3.1.9). Catalysed by glucose-6-phosphate isomerase: pgi (J415_01575).
* UDP-glucose + D-Glucose 6-phosphate => alpha,alpha'-Trehalose 6-phosphate. UDP-glucose + alpha-D-Glucose 6-phosphate <=> UDP + alpha,alpha'-Trehalose 6-phosphate (R02737, EC 2.4.1.15). Catalysed by trehalose 6-phosphate synthase: J415_13615.
* alpha,alpha'-Trehalose 6-phosphate => D-Glucose + D-Glucose 6-phosphate. H2O + alpha,alpha'-Trehalose 6-phosphate <=> D-Glucose + D-Glucose 6-phosphate (R00837, EC 3.2.1.122, 3.2.1.93). Catalysed by trehalose-6-phosphate hydrolase: J415_00490; maltose-6'-phosphate glucosidase: J415_03260, J415_12835.
* alpha,alpha'-Trehalose 6-phosphate => alpha,alpha-Trehalose. alpha,alpha'-Trehalose 6-phosphate + H2O <=> alpha,alpha-Trehalose + Orthophosphate (R02778, EC 3.1.3.12). Catalysed by trehalose 6-phosphate phosphatase: J415_13610.
* alpha,alpha-Trehalose => alpha,alpha'-Trehalose 6-phosphate. alpha,alpha-Trehalose + Protein N(pi)-phospho-L-histidine <=> alpha,alpha'-Trehalose 6-phosphate + Protein histidine (R02780, EC 2.7.1.201). Catalysed by sugar PTS system EIIA component: J415_10770; trehalose PTS system EIIBC or EIIBCA component: J415_00485.
* Cellobiose => D-Glucose. Cellobiose + H2O <=> 2 D-Glucose (R00306, EC 3.2.1.21). Catalysed by beta-glucosidase: J415_11960, J415_14190, J415_19250.
* Cellobiose => 6-Phospho-beta-D-glucosyl-(1,4)-D-glucose. Protein N(pi)-phospho-L-histidine + Cellobiose <=> Protein histidine + 6-Phospho-beta-D-glucosyl-(1,4)-D-glucose (R11172, EC 2.7.1.205). Catalysed by cellobiose PTS system EIIA component: J415_01820, J415_03405, J415_08940, J415_19420; cellobiose PTS system EIIB component: J415_00505, J415_01815, J415_03415, J415_08950, J415_18640, J415_19430; cellobiose PTS system EIIC component: J415_00495, J415_03410, J415_08020, J415_08945, J415_08955, J415_16560, J415_19425, J415_27500.
* 6-Phospho-beta-D-glucosyl-(1,4)-D-glucose => D-Glucose 6-phosphate + D-Glucose. 6-Phospho-beta-D-glucosyl-(1,4)-D-glucose + H2O <=> D-Glucose + D-Glucose 6-phosphate (R00839, EC 3.2.1.86). Catalysed by 6-phospho-beta-glucosidase: J415_00500, J415_13135, J415_19410; 6-phospho-beta-glucosidase: J415_07320, J415_08025, J415_08970, J415_09055, celA (J415_10485), J415_11915, J415_15625, J415_22355, J415_24215.
* Cellodextrin => Cellobiose + D-Glucose. Cellodextrin + (n-2) H2O <=> (n-2) D-Glucose + Cellobiose (R02887, EC 3.2.1.21). Catalysed by beta-glucosidase: J415_11960, J415_14190, J415_19250.
* Starch <=> Dextrin + Maltose (R02112, EC 3.2.1.1). Catalysed by alpha-amylase: malS (J415_04100), J415_13485; maltose alpha-D-glucosyltransferase / alpha-amylase: J415_15380.
* Maltose => D-Glucose. Maltose + H2O <=> 2 D-Glucose (R00028, EC 3.2.1.20). Catalysed by alpha-glucosidase: J415_22330, J415_25110.
* Maltose <=> alpha,alpha-Trehalose (R01557, EC 5.4.99.16). Catalysed by maltose alpha-D-glucosyltransferase / alpha-amylase: J415_15380.
* Maltose => Maltose 6'-phosphate. Protein N(pi)-phospho-L-histidine + Maltose <=> Protein histidine + Maltose 6'-phosphate (R04111, EC 2.7.1.208). Catalysed by alpha-glucoside PTS system EIICB component: J415_03255, J415_03665, J415_12830; sugar PTS system EIIA component: J415_10770; maltose/glucose PTS system EIICB component: J415_15670.
* Maltose 6'-phosphate => D-Glucose + D-Glucose 6-phosphate. H2O + Maltose 6'-phosphate <=> D-Glucose + D-Glucose 6-phosphate (R00838, EC 3.2.1.122). Catalysed by maltose-6'-phosphate glucosidase: J415_03260, J415_12835.
* Maltose => D-Glucose + Amylose. Amylose + n D-Glucose <=> n Maltose (R05196, EC 2.4.1.25). Catalysed by 4-alpha-glucanotransferase: malQ.
* Maltodextrin => Maltose. Maltodextrin + H2O <=> Maltose (R11262, EC 3.2.1.1). Catalysed by alpha-amylase: malS, J415_13485; maltose alpha-D-glucosyltransferase / alpha-amylase: J415_15380.
* Sucrose => D-Glucose + D-Fructose. Sucrose + H2O <=> D-Fructose + D-Glucose (R00801, EC 3.2.1.20, 3.2.1.26). Catalysed by alpha-glucosidase: J415_22330, J415_25110; beta-fructofuranosidase: J415_02595, J415_07935, J415_24190.
* D-Fructose => D-Fructose 6-phosphate. ATP + D-Fructose <=> ADP + D-Fructose 6-phosphate (R00760, EC 2.7.1.4). Catalysed by fructokinase: J415_03645, J415_08935, J415_10015, J415_16640, J415_24175.
* Sucrose => Sucrose 6-phosphate. Sucrose + Protein N(pi)-phospho-L-histidine <=> Sucrose 6-phosphate + Protein histidine (R00811, EC 2.7.1.211). Catalysed by sucrose PTS system EIIBCA or EIIBC component: J415_24185.
* Sucrose 6-phosphate => D-Fructose + D-Glucose 6-phosphate. Sucrose 6-phosphate + H2O <=> D-Fructose + D-Glucose 6-phosphate (R03921, EC 3.2.1.26). Catalysed by beta-fructofuranosidase: J415_02595, J415_07935, J415_24190.
* UDP-glucose => Cellulose. UDP-glucose + Cellulose <=> UDP + Cellulose (R02889, EC 2.4.1.12). Catalysed by cellulose synthase (UDP-forming): J415_04295, bcsA (J415_04360).
* beta-D-Glucoside => D-Glucose. beta-D-Glucoside + H2O <=> D-Glucose + ROH (R03527, EC 3.2.1.21). Catalysed by beta-glucosidase: J415_11960, J415_14190, J415_19250.

Modules complete in this genome:
* Trehalose biosynthesis, D-glucose-1P => trehalose (M00565)
* Glycogen degradation, glycogen => glucose-6P (M00855)
* Glycogen biosynthesis, glucose-1P => glycogen/starch (M00854)
